Organism: Bos taurus
Category: Metabolic

Description:
A triglyceride (TG, triacylglycerol, TAG, or triacylglyceride) is an ester derived from glycerol and three fatty acids. Triglycerides are the main constituents of body fat in humans and other animals, as well as vegetable fat. They are also present in the blood to enable the bidirectional transference of adipose fat and blood glucose from the liver, and are a major component of human skin oils (Wikipedia). De novo biosynthesis of triglycerides is also known as the phosphatidic acid pathway, and it is mainly associated with the liver and adipose tissue. All membrane-localized enzymes are coloured dark green in the image. First, dihydroxyacetone phosphate (or glycerone phosphate) from glycolysis is used by the cytosolic enzyme glycerol-3-phosphate dehydrogenase [NAD(+)] to synthesize sn-glycerol 3-phosphate. Second, the mitochondrial outer membrane enzyme glycerol-3-phosphate acyltransferase esterifies an acyl-group to the sn-1 position of sn-glycerol 3-phosphate to form 1-acyl-sn-glycerol 3-phosphate (lysophosphatidic acid or LPA). The next three steps are localized to the endoplasmic reticulum membrane. The enzyme 1-acyl-sn-glycerol-3-phosphate acyltransferase converts LPA into phosphatidic acid (1,2-diacyl-sn-glycerol 3-phosphate) by esterifying an acyl-group to the sn-2 position of the glycerol backbone. Next, magnesium-dependent phosphatidate phosphatase catalyzes the conversion of phosphatidic acid into diacylglycerol. Last, the enzyme diacylglycerol O-acyltransferase synthesizes triacylglycerol from diacylglycerol and a fatty acyl-CoA.

Reactions:
1. NADH + Dihydroxyacetone phosphate + Hydrogen Ion => NAD + Glycerol 3-phosphate; enzyme: Glycerol-3-phosphate dehydrogenase [NAD(+)], cytoplasmic (GPD1)
2. Eicosanoyl-CoA + Glycerol 3-phosphate => Coenzyme A + LPA(20:0/0:0); enzyme: Dihydroxyacetone phosphate acyltransferase (GNPAT)
3. Transport: LPA(20:0/0:0) [Mitochondrial Outer Membrane] => LPA(20:0/0:0) [Endoplasmic Reticulum Membrane]
4. Eicosanoyl-CoA + LPA(20:0/0:0) => Coenzyme A + PA(20:0/20:0); enzyme: 1-acyl-sn-glycerol-3-phosphate acyltransferase alpha (AGPAT1)
5. Water + PA(20:0/20:0) => DG(20:0/20:0/0:0) + Phosphate; enzyme: Lipin 1 (LPIN1)
6. Isooctadecanoyl-CoA + DG(20:0/20:0/0:0) => Coenzyme A + TG(20:0/20:0/i-18:0); enzyme: Diacylglycerol O-acyltransferase 1 (DGAT1)

Linked pathways:
Glycolysis via Dihydroxyacetone phosphate

Proteins:
Glycerol-3-phosphate dehydrogenase [NAD(+)], cytoplasmic (GPD1, Q5EA88); Dihydroxyacetone phosphate acyltransferase (GNPAT, A4IF87); Lipin 1 (LPIN1, E1BPE8); Diacylglycerol O-acyltransferase 1 (DGAT1, Q8MK44); 1-acyl-sn-glycerol-3-phosphate acyltransferase alpha (AGPAT1, Q95JH2)

Metabolites:
Coenzyme A; DG(20:0/20:0/0:0); Dihydroxyacetone phosphate; Eicosanoyl-CoA; Glycerol 3-phosphate; Hydrogen Ion; Isooctadecanoyl-CoA; LPA(20:0/0:0); NAD; NADH; PA(20:0/20:0); Phosphate; TG(20:0/20:0/i-18:0); Water

Pathway: De Novo Triacylglycerol Biosynthesis TG(20:0/20:0/i-18:0) (SMP0109225, PW110268)